Vitamin B6 metabolism in Blautia nov ERR2221170
Subsystem of AGORA2 Blautia nov ERR2221170, a genome-scale metabolic model of Blautia nov ERR2221170, version 2.01. It holds 8 reactions and 6 genes.

- D-Erythrose 4-phosphate + H2O + NAD+ <=> 4-Phospho-D-erythronate + 2 H+ + NADH in the cytosol. Erythrose 4-phosphate dehydrogenase (EC 1.2.1.72), encoded by ERR2221170.contigs.RAST.CDS.2122. MetaNetX MNXR1822.
- Glyceraldehyde 3-phosphate + L-glutamine + D-ribulose 5-phosphate(2-) => L-glutamate + 3 H2O + H+ + phosphate + Pyridoxal 5-phosphate in the cytosol. Pyridoxine biosynthesis glutamine amidotransferase (EC 2.4.2.-), no gene assigned. MetaNetX MNXR79873.
- L-glutamate + 2-Oxo-3-hydroxy-4-phosphobutanoate <=> 2-Oxoglutarate + O-Phospho-4-hydroxy-L-threonine in the cytosol. O-Phospho-4-hydroxy-L-threonine:2-oxoglutarate aminotransferase (EC 2.6.1.52), encoded by ERR2221170.contigs.RAST.CDS.1624. MetaNetX MNXR32039.
- H2O + O-Phospho-4-hydroxy-L-threonine => 4-Hydroxy-L-threonine + phosphate in the cytosol. 4-Hydroxy-L-threonine synthase (EC 4.2.3.1), encoded by ERR2221170.contigs.RAST.CDS.1492. MetaNetX MNXR239.
- NAD+ + O-Phospho-4-hydroxy-L-threonine <=> 2-Amino-3-oxo-4-phosphonooxybutyrate + H+ + NADH in the cytosol. NAD-dependent threonine 4-phosphate dehydrogenase (EC 1.1.1.262), encoded by ERR2221170.contigs.RAST.CDS.3932. MetaNetX MNXR85368.
- ATP + Pyridoxamine => ADP + H+ + Pyridoxamine 5-phosphate in the cytosol. Pyridoxamine Kinase (EC 2.7.1.35), encoded by ERR2221170.contigs.RAST.CDS.3533 or ERR2221170.contigs.RAST.CDS.3135. Rhea 25107; KEGG R02493; MetaNetX MNXR103357.
- ATP + Pyridoxal => ADP + H+ + Pyridoxal 5-phosphate in the cytosol. Pyridoxal Kinase (EC 2.7.1.35), encoded by ERR2221170.contigs.RAST.CDS.3135 or ERR2221170.contigs.RAST.CDS.3533. Rhea 10227; KEGG R00174; MetaNetX MNXR103361.
- ATP + Pyridoxine => ADP + H+ + Pyridoxine 5-phosphate in the cytosol. Pyridoxine Kinase (EC 2.7.1.35), encoded by ERR2221170.contigs.RAST.CDS.3135 or ERR2221170.contigs.RAST.CDS.3533. Rhea 25111; KEGG R01909; MetaNetX MNXR103362.